One subsystem of SRR9206363.asm1 (Gibbons-Lab/2021_microbiome_course_data), a genome-scale metabolic model of an organism or community that the file does not name: 3 reactions and 3 genes.
The model file names no subsystems; reactions are grouped by the subsystem or pathway that their identifiers have in BiGG, VMH, KEGG or MetaCyc, so a group may be only a fragment of its pathway.

reaction | equation | compartment | EC | gene rule | PMID
Dihydropyrimidinase (dihydrothymine) | 5,6-Dihydrothymine + H2O => 3-Ureidoisobutyrate + H+ | cytosol | 3.5.2.2 | k141_68_4 | -
Dihydrouracil dehydrogenase (NADP) | 5,6-dihydrouracil + Nicotinamide adenine dinucleotide phosphate <=> H+ + Nicotinamide adenine dinucleotide phosphate - reduced + Uracil | cytosol | 1.3.1.2 | k141_98_240 or (k141_24_78 and k141_98_240) | -
Dihydrothymin dehydrogenase (NADP) | 5,6-Dihydrothymine + Nicotinamide adenine dinucleotide phosphate <=> H+ + Nicotinamide adenine dinucleotide phosphate - reduced + Thymine | cytosol | 1.3.1.2 | k141_98_240 or (k141_24_78 and k141_98_240) | -

Subsystem: Pyrimidine catabolism